Nucleotide Metabolism in an organism or community that the file does not name
Subsystem of SRR9205697.asm1 (Gibbons-Lab/2021_microbiome_course_data), a genome-scale metabolic model of an organism or community that the file does not name. It holds 46 reactions and 18 genes.
The model file names no subsystems; reactions are grouped by the subsystem or pathway that their identifiers have in BiGG, VMH, KEGG or MetaCyc, so a group may be only a fragment of its pathway.

- AMP + Inorganic triphosphate ⇌ ADP + Diphosphate in the cytosol. Adenylate kinase (Inorganic triphosphate) (EC 2.7.4.3), encoded by k141_18_351.
- AMP + Inorganic triphosphate ⇌ ADP + Diphosphate in the cytosol. Adenylate kinase (Inorganic triphosphate), encoded by k141_18_351.
- 5-amino-1-(5-phospho-D-ribosyl)imidazole + ATP + Bicarbonate → 5-amino-1-(5-phospho-D-ribosyl)imidazole-4-carboxylate + ADP + H+ + Phosphate in the cytosol. NCAIR synthetase and NCAIR mutase, encoded by k141_8_13 and k141_8_14.
- L-Aspartate + Carbamoyl phosphate → N-Carbamoyl-L-aspartate + H+ + Phosphate in the cytosol. Aspartate carbamoyltransferase, encoded by k141_6_190.
- Cytidine + DTTP ⇌ CMP + DTDP + H+ in the cytosol. DTTP cytidine 5'-phosphotransferase, encoded by k141_29_32.
- CMP + H2O + H+ → Ammonium + UMP in the cytosol. CMP deaminase (EC 3.5.4.12), encoded by k141_32_58.
- ATP + Ammonium + UTP → ADP + CTP + 2 H+ + Phosphate in the cytosol. CTP synthase  NH3 (EC 6.3.4.2), encoded by k141_5_67.
- ATP + Cytidine → ADP + CMP + H+ in the cytosol. Cytidine kinase (ATP), encoded by k141_29_32.
- Cytidine + GTP → CMP + GDP + H+ in the cytosol. Cytidine kinase (GTP), encoded by k141_29_32.
- Cytidine + DGTP ⇌ CMP + DGDP + H+ in the cytosol. Cytidylate kinase (dCMP,dGTP), encoded by k141_29_32.
- Cytidine + DATP → CMP + DADP + H+ in the cytosol. DATP cytidine 5'-phosphotransferase, encoded by k141_29_32.
- ATP + Deoxyadenosine → ADP + DAMP + H+ in the cytosol. Deoxyadenosine kinase, encoded by k141_5_38.
- DATP + Uridine → DADP + UMP + H+ in the cytosol. DATP uridine 5'-phosphotransferase, encoded by k141_29_32.
- Cytidine + DCTP → CMP + DCDP + H+ in the cytosol. DCTP cytidine 5'-phosphotransferase, encoded by k141_29_32.
- ATP + Deoxyguanosine → ADP + DGMP + H+ in the cytosol. ATP deoxyguanosine 5'-phosphotransferase, encoded by k141_5_38.
- DGTP + Uridine → DGDP + UMP + H+ in the cytosol. DGTP uridine 5'-phosphotransferase, encoded by k141_29_32.
- (S)-Dihydroorotate + NAD+ → H+ + NADH + Orotate in the cytosol. Dihydoorotic acid dehydrogenase NAD, encoded by k141_6_43 or (k141_6_184 and k141_6_185).
- DTTP + Uridine → DTDP + UMP + H+ in the cytosol. DTTP uridine 5'-phosphotransferase, encoded by k141_29_32.
- Cytidine + DUTP → CMP + DUDP + H+ in the cytosol. DUTP cytidine 5'-phosphotransferase, encoded by k141_29_32.
- DUTP + Uridine → DUDP + UMP + H+ in the cytosol. DUTP uridine 5'-phosphotransferase, encoded by k141_29_32.
- ATP + L-Glutamate + TRNA (Glu) → AMP + L-Glutamyl-tRNA(Glu) + Diphosphate in the cytosol. Glutamyl-tRNA synthetase, encoded by k141_30_4.
- 5-Methylcytosine + H2O + H+ → Ammonium + Thymine in the cytosol. 5-Methylcytosine aminohydrolase (EC 3.5.4.1), encoded by k141_61_7.
- DITP(4-) + H2O → DIMP C10H12N4O7P + Diphosphate + H+ in the cytosol. Nucleoside triphosphate pyrophosphorylase (ditp), encoded by k141_22_89.
- H2O + XTP → Diphosphate + Xanthosine 5'-phosphate + H+ in the cytosol. Nucleoside triphosphate pyrophosphorylase (xtp), encoded by k141_22_89.
- DGTP + H2O → DGMP + Diphosphate + H+ in the cytosol. Nucleoside triphosphate pyrophosphorylase (dgtp), encoded by k141_22_89.
- GTP + H2O → GMP + Diphosphate + H+ in the cytosol. Nucleoside triphosphate pyrophosphorylase (gtp), encoded by k141_22_89.
- H2O + UTP → Diphosphate + UMP + H+ in the cytosol. Nucleoside triphosphate pyrophosphorylase (utp), encoded by k141_22_89.
- H2O + ITP → IMP + Diphosphate + H+ in the cytosol. Nucleoside triphosphate pyrophosphorylase (itp), encoded by k141_22_89.
- Adenosine + Phosphate ⇌ Adenine + Alpha-D-Ribose 1-phosphate in the cytosol. Purine-nucleoside phosphorylase (Adenosine), encoded by k141_59_23.
- Deoxyadenosine + Phosphate ⇌ 2-Deoxy-D-ribose 1-phosphate + Adenine in the cytosol. Purine-nucleoside phosphorylase (Deoxyadenosine), encoded by k141_59_23.
- Deoxyuridine + Phosphate ⇌ 2-Deoxy-D-ribose 1-phosphate + Uracil in the cytosol. Deoxyuridine phosphorylase, encoded by k141_59_23.
- Deoxyguanosine + Phosphate ⇌ 2-Deoxy-D-ribose 1-phosphate + Guanine in the cytosol. Purine-nucleoside phosphorylase (Deoxyguanosine), encoded by k141_59_23.
- Deoxyinosine + Phosphate ⇌ 2-Deoxy-D-ribose 1-phosphate + Hypoxanthine in the cytosol. Purine-nucleoside phosphorylase (Deoxyinosine), encoded by k141_59_23.
- Inosine + Phosphate ⇌ Hypoxanthine + Alpha-D-Ribose 1-phosphate in the cytosol. Purine-nucleoside phosphorylase (Inosine), encoded by k141_59_23.
- Phosphate + Xanthosine ⇌ Alpha-D-Ribose 1-phosphate + Xanthine in the cytosol. Purine-nucleoside phosphorylase (Xanthosine), encoded by k141_59_23.
- Guanosine + Phosphate → Guanine + Alpha-D-Ribose 1-phosphate in the cytosol. Purine-nucleoside phosphorylase (Guanosine), encoded by k141_59_23.
- ATP + Thymidine → ADP + DTMP + H+ in the cytosol. Thymidine kinase (ATP:thymidine), encoded by k141_18_98.
- Cytidine + UTP → CMP + UDP + H+ in the cytosol. UTP cytidine 5'-phosphotransferase, encoded by k141_29_32.
- DCTP + Uridine → DCDP + UMP + H+ in the cytosol. DCTP uridine 5'-phosphotransferase, encoded by k141_29_32.
- Uridine + UTP → UDP + UMP + H+ in the cytosol. UTP uridine 5'-phosphotransferase, encoded by k141_29_32.
- ATP + Uridine → ADP + UMP + H+ in the cytosol. Uridine kinase (ATP:Uridine), encoded by k141_29_32.
- GTP + Uridine → GDP + UMP + H+ in the cytosol. Uridine kinase (GTP:Uridine), encoded by k141_29_32.
- ITP + Uridine → IDP + UMP + H+ in the cytosol. Uridine kinase (ITP:Uridine), encoded by k141_29_32.
- Cytidine + ITP → CMP + IDP + H+ in the cytosol. ITP cytidine 5'-phosphotransferase, encoded by k141_18_43.
- ATP + Deoxyuridine → ADP + DUMP + H+ in the cytosol. Deoxyuridine kinase (ATP:Deoxyuridine), encoded by k141_18_98.
- DUMP + H2O → Deoxyuridine + Phosphate in the cytosol. 5'-nucleotidase (dUMP), encoded by k141_18_344 or k141_18_98.